Histidine Metabolism in an organism or community that the file does not name
Subsystem of Model Exported from COBRA Toolbox (LucaKristinas/msc-thesis-metabolism-to-ecology), a genome-scale metabolic model of an organism or community that the file does not name. It holds 11 reactions and 11 genes.

1. ATP phosphoribosyltransferase, EC 2.4.2.17
   ATP + 5-Phospho-alpha-D-ribose 1-diphosphate => Diphosphate + 1-(5-Phosphoribosyl)-ATP  (cytosol)
   Genes: I3242_04470

2. phosphoribosyl-ATP pyrophosphatase, EC 3.6.1.31
   H2O + 1-(5-Phosphoribosyl)-ATP => H+ + Diphosphate + 1-(5-Phosphoribosyl)-AMP  (cytosol)
   Genes: I3242_04465

3. phosphoribosyl-AMP cyclohydrolase, EC 3.5.4.19
   H2O + 1-(5-Phosphoribosyl)-AMP => 1-(5-Phosphoribosyl)-5-[(5-phosphoribosylamino)methylideneamino]imidazole-4-carboxamide  (cytosol)
   Genes: I3242_05885

4. 1-(5-phosphoribosyl)-5-[(5-phosphoribosylamino)methylideneamino)imidazole-4-carboxamide isomerase, EC 5.3.1.16
   1-(5-Phosphoribosyl)-5-[(5-phosphoribosylamino)methylideneamino]imidazole-4-carboxamide <=> 5-[(5-phospho-1-deoxyribulos-1-ylamino)methylideneamino]-1-(5-phosphoribosyl)imidazole-4-carboxamide  (cytosol)
   Genes: I3242_06775

5. Imidazole-glycerol-3-phosphate synthase, EC 2.4.2.-, 4.1.3.-, 4.3.2.
   L-Glutamine + 5-[(5-phospho-1-deoxyribulos-1-ylamino)methylideneamino]-1-(5-phosphoribosyl)imidazole-4-carboxamide => H+ + L-Glutamate + 5-Amino-1-(5-Phospho-D-ribosyl)imidazole-4-carboxamide + D-erythro-1-(Imidazol-4-yl)glycerol 3-phosphate  (cytosol)
   Genes: I3242_05890 and I3242_06780

6. imidazoleglycerol-phosphate dehydratase, EC 4.2.1.19
   D-erythro-1-(Imidazol-4-yl)glycerol 3-phosphate => H2O + 3-(Imidazol-4-yl)-2-oxopropyl phosphate  (cytosol)
   Genes: I3242_06790

7. histidinol-phosphate transaminase, EC 2.6.1.9
   L-Glutamate + 3-(Imidazol-4-yl)-2-oxopropyl phosphate => 2-Oxoglutarate + L-Histidinol phosphate  (cytosol)
   Genes: I3242_06795

8. histidinol-phosphatase, EC 3.1.3.15
   H2O + L-Histidinol phosphate => Phosphate + L-Histidinol  (cytosol)

9. histidinol dehydrogenase, EC 1.1.1.23
   H2O + 2 Nicotinamide adenine dinucleotide + L-Histidinol => 3 H+ + 2 Nicotinamide adenine dinucleotide - reduced + L-Histidine  (cytosol)
   Genes: I3242_06800

10. histidyl-tRNA synthetase, EC 6.1.1.21
   ATP + tRNA(His) + L-Histidine => AMP + Diphosphate + L-Histidyl-tRNA(His)  (cytosol)
   Genes: I3242_07485

11. histidase r, EC 4.3.1.3
   L-Histidine <=> Ammonium + Urocanate  (cytosol)
   Genes: I3242_09295